One subsystem of Clostridium leptum DSM 753 (cgj-tang/MAMBO_MCMC_run), a genome-scale metabolic model of [Clostridium] leptum DSM 753: 10 reactions and 23 genes.
The model file names no subsystems; reactions are grouped by the subsystem or pathway that their identifiers have in BiGG, VMH, KEGG or MetaCyc, so a group may be only a fragment of its pathway.

- acetate + ATP ⇌ Acetyl phosphate + ADP in the cytosol. acetate kinase (EC 2.7.2.1), encoded by 0000000.0.peg.2601.
- Acetyl-CoA + phosphate ⇌ Acetyl phosphate + CoA in the cytosol. phosphotransacetylase (EC 2.3.1.8), no gene assigned.
- acetate + ATP + CoA → Acetyl-CoA + AMP + Diphosphate in the cytosol. acetyl-CoA synthetase (EC 6.2.1.1), encoded by 0000000.0.peg.403.
- acetaldehyde + CoA + NAD+ ⇌ Acetyl-CoA + H+ + NADH in the cytosol. acetaldehyde dehydrogenase (acetylating) (EC 1.2.1.10), encoded by 0000000.0.peg.1890 or 0000000.0.peg.2284.
- Acetyl-CoA + Carboxybiotin-carboxyl-carrier protein → Holocarboxylase (biotin covalent bound to Lys residue of apoC) + Malonyl-CoA in the cytosol. Acetyl-CoA:carbon-dioxide ligase (ADP-forming) (EC 6.4.1.2), encoded by (0000000.0.peg.2110 and 0000000.0.peg.2111) or 0000000.0.peg.352.
- Acetyl-CoA + CO2 + Reduced ferredoxin ⇌ CoA + Oxidized ferredoxin + H+ + pyruvate in the cytosol. Pyruvate-flavodoxin oxidoreductase (EC 1.2.7.-) (EC 1.2.7.1), encoded by 0000000.0.peg.1909.
- 2 Ferricytochrome c + (S)-lactate ⇌ 2 Ferrocytochrome C + 2 H+ + pyruvate in the cytosol. L-Lactate dehydrogenase, reversible (EC 1.1.2.3), encoded by 0000000.0.peg.2235.
- CoA + pyruvate → Acetyl-CoA + Formate in the cytosol. pyruvate formate lyase (EC 2.3.1.54), encoded by (0000000.0.peg.1815 and 0000000.0.peg.1816 and 0000000.0.peg.2256 and 0000000.0.peg.2257) or (0000000.0.peg.2168 and 0000000.0.peg.2169) or 0000000.0.peg.384.
- ethanol + NAD+ ⇌ acetaldehyde + H+ + NADH in the cytosol. alcohol dehydrogenase (ethanol) (EC 1.1.1.1), encoded by 0000000.0.peg.1295 or 0000000.0.peg.1890 or 0000000.0.peg.207 or 0000000.0.peg.2284 or 0000000.0.peg.2642 or 0000000.0.peg.543 or 0000000.0.peg.607.
- H+ + Oxaloacetate → CO2 + pyruvate in the cytosol. oxaloacetate decarboxylase (EC 1.1.1.38, 1.1.1.40, 4.1.1.3), encoded by 0000000.0.peg.2025 or 0000000.0.peg.2921.

Subsystem: Pyruvate metabolism